Generic genome-scale metabolic model of Homo sapiens (vttresearch/Comp2GPR): Inositol phosphate metabolism
Organism: Homo sapiens
73 reactions and 91 genes.
The model file names no subsystems; reactions are grouped by the subsystem or pathway that their identifiers have in BiGG, VMH, KEGG or MetaCyc, so a group may be only a fragment of its pathway.

reaction | equation | compartment | EC | gene rule | PMID
CDP-diacylglycerol:myo-inositol 3-phosphatidyltransferase | CDP-diacylglycerol-LD-PI pool + inositol => CMP + H+ + PI pool | endoplasmic reticulum | 2.7.8.11 | CDIPT | 9370331
ATP:1-phosphatidyl-1D-myo-inositol 3-phosphotransferase | ATP + PI pool => 1-phosphatidyl-1D-myo-inositol-3-phosphate + ADP + H+ | endoplasmic reticulum | 2.7.1.154 | (PIK3C2A and PIK3C2B) or PIK3C2G | -
Phosphatidylinositol 4-Phosphate 3-Kinase, Endoplasmic Reticulum | 1-phosphatidyl-1D-myo-inositol-4-phosphate + ATP => 1-phosphatidyl-1D-myo-inositol-3,4-bisphosphate + ADP + H+ | endoplasmic reticulum | 2.7.1.68 | PIK3C2B | 9830063
ATP:1-phosphatidyl-1D-myo-inositol-5-phosphate 4-phosphotransferase | 1-phosphatidyl-1D-myo-inositol-5-phosphate + ATP => ADP + H+ + phosphatidylinositol-4,5-bisphosphate | cytosol | 2.7.1.149 | PIP4K2A or PIP4K2C or PIP4K2B | 9356448, 7567999, 11756679, 9295334, 7567999, 11756679, 9356448, 7556092
Phosphatidyl-myo-inositol-4,5-bisphosphate 4-phosphohydrolase | H2O + phosphatidylinositol-4,5-bisphosphate => 1-phosphatidyl-1D-myo-inositol-4-phosphate + Pi | cytosol | 3.1.3.36 | SYNJ2 or OCRL or INPP5E or SYNJ1 or INPP5B | -
ATP:1-Phosphatidyl-1D-myo-inositol 4-phosphotransferase | 1-phosphatidyl-1D-myo-inositol-4-phosphate + H2O => PI pool + Pi | cytosol | 3.1.3.- | MTMR1 or MTMR2 or MTMR8 or TNS2 or NT5DC3 or FIG4 or CTDSPL2 or PTPRQ or MTMR6 or INPPL1 or PMPCA or INPP5F or SACM1L | 7556092
phosphoinositide phospholipase C (PI pool) | H2O + PI pool => 1,2-diacylglycerol-LD-PI pool + H+ + inositol-1-phosphate | cytosol | 3.1.4.11 | PLCB4 or PLCH1 or PLCD4 or PLCG1 or PLCB2 or PLCE1 or PLCZ1 or PLCH2 or PLCB3 or PLCD3 or PLCB1 or PLCD1 or PLCG2 or PLCXD2 | 11509606, 7356635
inositol-3-phosphate synthase (inositol-1-phosphate) | inositol-1-phosphate => glucose-6-phosphate | cytosol | 5.5.1.4 | ISYNA1 | 12941308
1D-myo-inositol-3-phosphate lyase (isomerizing) | glucose-6-phosphate => 1D-myo-inositol-3-phosphate | cytosol | 5.5.1.4 | ISYNA1 | -
1D-myo-inositol 3-phosphate phosphohydrolase | 1D-myo-inositol-3-phosphate + H2O => inositol + Pi | cytosol | 3.1.3.25 | IMPA1 or IMPA2 | -
ATP:1-phosphatidyl-1D-myo-inositol 3-phosphotransferase | ATP + PI pool => 1-phosphatidyl-1D-myo-inositol-3-phosphate + ADP + H+ | cytosol | 2.7.1.137 | PIK3C3 | -
1-Phosphatidyl-1D-myo-inositol 3-phosphate 3-phosphohydrolase | 1-phosphatidyl-1D-myo-inositol-3-phosphate + H2O => PI pool + Pi | cytosol | 3.1.3.64 | MTMR12 or MTM1 | 7556092
ATP:1-Phosphatidyl-1D-myo-inositol 4-phosphotransferase | ATP + PI pool => 1-phosphatidyl-1D-myo-inositol-4-phosphate + ADP + H+ | cytosol | 2.7.1.67 | PI4K2B or PI4KB or PI4K2A or PI4KA | 7556092
ATP:1-phosphatidyl-1D-myo-inositol-4-phosphate 3-phosphotransferase | 1-phosphatidyl-1D-myo-inositol-4-phosphate + ATP => 1-phosphatidyl-1D-myo-inositol-3,4-bisphosphate + ADP + H+ | cytosol | 2.7.1.154 | (PIK3C2A and PIK3C2B) or PIK3C2G or PIK3R5 | -
1-phosphatidyl-1D-myo-inositol-3,4-bisphosphate 4-phosphohydrolase | 1-phosphatidyl-1D-myo-inositol-3,4-bisphosphate + H2O => 1-phosphatidyl-1D-myo-inositol-3-phosphate + Pi | cytosol | 3.1.3.66 | INPP4A or INPP4B | -
ATP:1-phosphatidyl-1D-myo-inositol-3-phosphate 5-phosphotransferase | 1-phosphatidyl-1D-myo-inositol-3-phosphate + ATP => 1-phosphatidyl-myo-inositol-3,5-bisphosphate + ADP + H+ | cytosol | 2.7.1.150 | PIKFYVE | 9211928, 10231032, 11493657, 10358929
1-phosphatidylinositol-4-phosphate 5-kinase | 1-phosphatidyl-1D-myo-inositol-3-phosphate + ATP => 1-phosphatidyl-1D-myo-inositol-3,4-bisphosphate + ADP + H+ | cytosol | 2.7.1.68 | PIP5K1B or PIP5K1A or PIP5KL1 or PIP5K1C | -
1-phosphatidylinositol-4-phosphate 5-kinase | 1-phosphatidyl-1D-myo-inositol-3-phosphate + ATP => ADP + H+ + phosphatidylinositol-3,5-bisphosphate | cytosol | 2.7.1.68 | PIP5K1B or PIP5K1A or PIP5KL1 or PIP5K1C | -
ATP:1-phosphatidyl-1D-myo-inositol-4-phosphate 5-phosphotransferase | 1-phosphatidyl-1D-myo-inositol-4-phosphate + ATP => ADP + H+ + phosphatidylinositol-4,5-bisphosphate | cytosol | 2.7.1.68 | PIP5K1B or PIP5K1A or PIP5KL1 or PIP5K1C | -
ATP:1-phosphatidyl-1D-myo-inositol-4,5-bisphosphate 3-phosphotransferase | ATP + phosphatidylinositol-4,5-bisphosphate => ADP + H+ + phosphatidylinositol-3,4,5-trisphosphate | cytosol | 2.7.1.153 | (PIK3CA and PIK3R1) or PIK3CB or PIK3R2 or PIK3CG or PIK3R3 or PIK3R5 or PIK3CD | -
Phosphatidylinositol-3,4,5-trisphosphate 3-phosphohydrolase | H2O + phosphatidylinositol-3,4,5-trisphosphate => phosphatidylinositol-4,5-bisphosphate + Pi | cytosol | 3.1.3.67 | TPTE2 or PTEN | -
1-Phosphatidyl-1D-myo-inositol-4,5-bisphosphate inositoltrisphosphohydrolase | H2O + phosphatidylinositol-4,5-bisphosphate => 1,2-diacylglycerol-LD-PI pool + D-myo-inositol-1,4,5-trisphosphate + H+ | cytosol | 3.1.4.11 | PLCB4 or PLCH1 or PLCD4 or PLCG1 or PLCB2 or PLCE1 or PLCZ1 or PLCH2 or PLCB3 or PLCD3 or PLCB1 or PLCD1 or PLCG2 or PLCXD2 | -
D-myo-Inositol-1,4,5-trisphosphate 5-phosphohydrolase | D-myo-inositol-1,4,5-trisphosphate + H2O => 1D-myo-inositol-1,4-bisphosphate + Pi | cytosol | 3.1.3.56 | INPP5A or INPP5K or INPP5J | -
D-myo-Inositol-1,4-bisphosphate 1-phosphohydrolase | 1D-myo-inositol-1,4-bisphosphate + H2O => 1D-myo-inositol-4-phosphate + Pi | cytosol | 3.1.3.57 | INPP1 | -
1D-myo-inositol 4-phosphate phosphohydrolase | 1D-myo-inositol-4-phosphate + H2O => inositol + Pi | cytosol | 3.1.3.25 | IMPA1 or IMPA2 | -
1D-myo-inositol-1,4-bisphosphate hydrolysis | 1D-myo-inositol-1,4-bisphosphate + H2O => inositol-1-phosphate + Pi | cytosol | - | - | -
ATP:1D-myo-inositol-1,4,5-trisphosphate 3-phosphotransferase | ATP + D-myo-inositol-1,4,5-trisphosphate => 1D-myo-inositol-1,3,4,5-tetrakisphosphate + ADP + H+ | cytosol | 2.7.1.127 | ITPKC or ITPKA or ITPKB | -
D-myo-Inositol 1,3,4,5-tetrakisphosphate 3-phosphohydrolase | 1D-myo-inositol-1,3,4,5-tetrakisphosphate + H2O => D-myo-inositol-1,4,5-trisphosphate + Pi | cytosol | 3.1.3.62 | MINPP1 | -
ATP:1D-myo-inositol-1,4,5-trisphosphate 6-phosphotransferase | ATP + D-myo-inositol-1,4,5-trisphosphate => 1D-myo-inositol-1,4,5,6-tetrakisphosphate + ADP + H+ | cytosol | 2.7.1.151 | IPMK | -
ATP:1D-myo-inositol-1,4,5,6-tetrakisphosphate 3-phosphotransferase | 1D-myo-inositol-1,4,5,6-tetrakisphosphate + ATP => 1D-myo-inositol-1,3,4,5,6-pentakisphosphate + ADP + H+ | cytosol | 2.7.1.151 | IPMK | -
ATP:1D-myo-inositol-3,4,5,6-tetrakisphosphate 1-phosphotransferase | 1D-myo-inositol-1,3,4,5,6-pentakisphosphate + ADP + H+ <=> 1D-myo-inositol-3,4,5,6-tetrakisphosphate + ATP | cytosol | 2.7.1.134 | ITPK1 | -
ATP:1D-myo-inositol 1,3,4,5,6-pentakisphosphate 2-phosphotransferase | 1D-myo-inositol-1,3,4,5,6-pentakisphosphate + ATP => ADP + H+ + myo-inositol-hexakisphosphate | cytosol | 2.7.1.158 | IPPK | -
ATP:1D-myo-inositol-hexakisphosphate 5-phosphotransferase | ATP + myo-inositol-hexakisphosphate => 5-pp-inspP5 + ADP | cytosol | 2.7.4.21 | IP6K2 or PPIP5K2 or IP6K3 or PPIP5K1 or IP6K1 | -
5-Diphosphoinositol pentakisphosphate diphosphohydrolase | 5-pp-inspP5 + H2O => H+ + myo-inositol-hexakisphosphate + Pi | cytosol | 3.6.1.52 | NUDT10 or NUDT4 or NUDT11 or NUDT3 | -
D-myo-Inositol 1,3,4,5-tetrakisphosphate 5-phosphohydrolase | 1D-myo-inositol-1,3,4,5-tetrakisphosphate + H2O => 1D-myo-inositol-1,3,4-trisphosphate + Pi | cytosol | 3.1.3.56, 3.1.3.86 | INPP5A or INPP5K or INPP5D or INPP5J | -
ATP:1D-myo-inositol-1,3,4-trisphosphate 5-phosphotransferase | 1D-myo-inositol-1,3,4-trisphosphate + ATP => 1D-myo-inositol-1,3,4,5-tetrakisphosphate + ADP + H+ | cytosol | 2.7.1.159 | ITPK1 | -
ATP:1D-myo-inositol-1,3,4-trisphosphate 6-phosphotransferase | 1D-myo-inositol-1,3,4-trisphosphate + ATP => 1D-myo-inositol-1,3,4,6-tetrakisphosphate + ADP + H+ | cytosol | 2.7.1.159 | ITPK1 | -
ATP:1D-myo-inositol-1,3,4,6-tetrakisphosphate 5-phosphotransferase | 1D-myo-inositol-1,3,4,6-tetrakisphosphate + ATP => 1D-myo-inositol-1,3,4,5,6-pentakisphosphate + ADP + H+ | cytosol | 2.7.1.140 | IPMK | -
D-myo-Inositol 1,3,4-trisphosphate 1-phosphohydrolase | 1D-myo-inositol-1,3,4-trisphosphate + H2O => 1D-myo-inositol-3,4-bisphosphate + Pi | cytosol | 3.1.3.57 | INPP1 | -
D-myo-Inositol-3,4-bisphosphate 4-phosphohydrolase | 1D-myo-inositol-3,4-bisphosphate + H2O => 1D-myo-inositol-3-phosphate + Pi | cytosol | 3.1.3.66 | INPP4A or INPP4B | -
1D-myo-inositol-1,3,4-trisphosphate hydrolysis | 1D-myo-inositol-1,3,4-trisphosphate + H2O => inositol-1,3-bisphosphate + Pi | cytosol | - | - | -
D-myo-Inositol-1,3-bisphosphate 3-phosphohydrolase | H2O + inositol-1,3-bisphosphate => inositol-1-phosphate + Pi | cytosol | 3.1.3.64 | MTM1 | -
1-phosphatidyl-1D-myo-inositol-3,4,5-trisphosphate 5-phosphohydrolase | H2O + phosphatidylinositol-3,4,5-trisphosphate => 1-phosphatidyl-1D-myo-inositol-3,4-bisphosphate + Pi | cytosol | 3.1.3.- | MTMR7 or MTMR2 or MTMR8 or TNS2 or NT5DC3 or FIG4 or CTDSPL2 or PTPRQ or MTMR6 or INPPL1 or INPP5F or ASB12 or PLPP6 or SACM1L or MDP1 | 7556092
phosphoinositide phospholipase C (1-phosphatidyl-1D-myo-inositol-4-phosphate) | 1-phosphatidyl-1D-myo-inositol-4-phosphate + H2O => 1,2-diacylglycerol-LD-PI pool + 1D-myo-inositol-1,4-bisphosphate + H+ | cytosol | 3.1.4.11 | PLCB4 or PLCH1 or PLCD4 or PLCG1 or PLCB2 or PLCE1 or PLCZ1 or PLCH2 or PLCB3 or PLCD3 or PLCB1 or PLCD1 or PLCG2 or PLCXD2 | -
5-Diphosphoinositol pentakisphosphate diphosphohydrolase | 5-pp-inspP5 + H2O => H+ + myo-inositol-hexakisphosphate + Pi | nucleus | 2.7.4.21 | IP6K2 or PPIP5K2 or IP6K3 or PPIP5K1 or IP6K1 | -
ATP:1D-myo-inositol-1,3,4,6-tetrakisphosphate 5-phosphotransferase | 1D-myo-inositol-1,3,4,6-tetrakisphosphate + ATP => 1D-myo-inositol-1,3,4,5,6-pentakisphosphate + ADP + H+ | nucleus | 2.7.1.151 | IPMK | -
phosphatidylinositol 3-kinase (1-phosphatidyl-1D-myo-inositol-5-phosphate) | 1-phosphatidyl-1D-myo-inositol-5-phosphate + ATP => ADP + H+ + phosphatidylinositol-3,5-bisphosphate | cytosol | 2.7.1.137 | PIK3C3 | -
phosphatidylinositol-4-phosphate 3-kinase | 1-phosphatidyl-1D-myo-inositol-5-phosphate + ATP => ADP + H+ + phosphatidylinositol-3,5-bisphosphate | endoplasmic reticulum | 2.7.1.154 | (PIK3C2A and PIK3C2B) or PIK3C2G | -
inositol-hexakisphosphate 5-kinase | 1D-myo-inositol-bisdiphosphate-tetrakisphosphate + 2 H2O => 1D-myo-inositol-1,3,4,5,6-pentakisphosphate + H+ + Pi + PPi | cytosol | 2.7.4.21 | IP6K2 or PPIP5K2 or IP6K3 or PPIP5K1 or IP6K1 | -
inositol-hexakisphosphate 5-kinase | 1D-myo-inositol-bisdiphosphate-tetrakisphosphate + 2 H2O => 1D-myo-inositol-1,3,4,5,6-pentakisphosphate + H+ + Pi + PPi | nucleus | 2.7.4.21 | IP6K2 or PPIP5K2 or IP6K3 or PPIP5K1 or IP6K1 | -
inositol polyphosphate multikinase (1D-myo-inositol-1,3,4,5-tetrakisphosphate) | 1D-myo-inositol-1,3,4,5-tetrakisphosphate + ATP => 1D-myo-inositol-1,3,4,5,6-pentakisphosphate + ADP + H+ | nucleus | 2.7.1.151 | IPMK | -
ATP:1D-myo-inositol-1,4,5,6-tetrakisphosphate 3-phosphotransferase | 1D-myo-inositol-1,4,5,6-tetrakisphosphate + ATP => 1D-myo-inositol-1,3,4,5,6-pentakisphosphate + ADP + H+ | nucleus | 2.7.1.151 | IPMK | -
ATP:1D-myo-inositol-1,4,5-trisphosphate 6-phosphotransferase | ATP + D-myo-inositol-1,4,5-trisphosphate => 1D-myo-inositol-1,4,5,6-tetrakisphosphate + ADP + H+ | nucleus | 2.7.1.151 | IPMK | -
ATP:1D-myo-inositol-1,4,5-trisphosphate 3-phosphotransferase | ATP + D-myo-inositol-1,4,5-trisphosphate => 1D-myo-inositol-1,3,4,5-tetrakisphosphate + ADP + H+ | nucleus | 2.7.1.151 | IPMK | -
Phosphatidylinositol-3,4,5-trisphosphate 3-phosphohydrolase | H2O + phosphatidylinositol-3,4,5-trisphosphate => phosphatidylinositol-4,5-bisphosphate + Pi | nucleus | 3.1.3.67 | PTEN | -
ATP:1-phosphatidyl-1D-myo-inositol-4,5-bisphosphate 3-phosphotransferase | ATP + phosphatidylinositol-4,5-bisphosphate => ADP + H+ + phosphatidylinositol-3,4,5-trisphosphate | nucleus | 2.7.1.153 | PIK3CB or PIK3CG or PIK3CA or PIK3CD | -
1-phosphatidyl-1D-myo-inositol-3,4,5-trisphosphate 5-phosphohydrolase | H2O + phosphatidylinositol-3,4,5-trisphosphate => 1-phosphatidyl-1D-myo-inositol-3,4-bisphosphate + Pi | nucleus | 3.1.3.36, 3.1.3.86 | INPPL1 or INPP5D | -
1-Phosphatidyl-1D-myo-inositol 3,4-bisphosphate 3-phosphohydrolase | 1-phosphatidyl-1D-myo-inositol-3,4-bisphosphate + H2O => 1-phosphatidyl-1D-myo-inositol-4-phosphate + Pi | nucleus | 3.1.3.64 | MTM1 | -
ATP:1-phosphatidyl-1D-myo-inositol-4-phosphate 3-phosphotransferase | 1-phosphatidyl-1D-myo-inositol-4-phosphate + ATP => 1-phosphatidyl-1D-myo-inositol-3,4-bisphosphate + ADP + H+ | nucleus | 2.7.1.154 | (PIK3C2A and PIK3C2B) or PIK3C2G | -
1-phosphatidyl-1D-myo-inositol-3,4-bisphosphate 4-phosphohydrolase | 1-phosphatidyl-1D-myo-inositol-3,4-bisphosphate + H2O => 1-phosphatidyl-1D-myo-inositol-3-phosphate + Pi | nucleus | 3.1.3.66 | INPP4A or INPP4B | -
1-Phosphatidyl-1D-myo-inositol 3-phosphate 3-phosphohydrolase | 1-phosphatidyl-1D-myo-inositol-3-phosphate + H2O => PI pool + Pi | nucleus | 3.1.3.64, 3.1.3.67 | MTM1 | -
ATP:1-phosphatidyl-1D-myo-inositol 3-phosphotransferase | ATP + PI pool => 1-phosphatidyl-1D-myo-inositol-3-phosphate + ADP + H+ | nucleus | 2.7.1.137 | PIK3C3 | -
1-phosphatidyl-1D-myo-inositol-3-phosphate phosphorylation | 1-phosphatidyl-1D-myo-inositol-3-phosphate + ATP => 1-phosphatidyl-1D-myo-inositol-3,4-bisphosphate + ADP + H+ | nucleus | 2.7.1.68 | PIP5K1B or PIP5K1A or PIP5KL1 or PIP5K1C | -
1-phosphatidyl-1D-myo-inositol-3,4-bisphosphate phosphorylation | 1-phosphatidyl-1D-myo-inositol-3,4-bisphosphate + ATP => ADP + H+ + phosphatidylinositol-3,4,5-trisphosphate | nucleus | 2.7.1.68 | PIP5K1B or PIP5K1A or PIP5KL1 | -
ATP:1-Phosphatidyl-1D-myo-inositol 4-phosphotransferase | ATP + PI pool => 1-phosphatidyl-1D-myo-inositol-4-phosphate + ADP + H+ | nucleus | 2.7.1.67 | PI4K2B or PI4KB or PI4K2A or PI4KA | -
ATP:1-Phosphatidyl-1D-myo-inositol 4-phosphotransferase | 1-phosphatidyl-1D-myo-inositol-4-phosphate + H2O => PI pool + Pi | nucleus | - | - | -
PI pool phosphorylation | ATP + PI pool => 1-phosphatidyl-1D-myo-inositol-5-phosphate + ADP + H+ | nucleus | 2.7.1.68 | PIP5K1B or PIP5K1A or PIP5KL1 or PIP5K1C | -
ATP:1-phosphatidyl-1D-myo-inositol-5-phosphate 4-phosphotransferase | 1-phosphatidyl-1D-myo-inositol-5-phosphate + ATP => ADP + H+ + phosphatidylinositol-4,5-bisphosphate | nucleus | 2.7.1.149 | PIP4K2A or PIP4K2C or PIP4K2B | -
Phosphatidyl-myo-inositol-4,5-bisphosphate 4-phosphohydrolase | H2O + phosphatidylinositol-4,5-bisphosphate => 1-phosphatidyl-1D-myo-inositol-4-phosphate + Pi | nucleus | 3.1.3.36 | SYNJ2 or OCRL or INPP5E or SYNJ1 or INPP5B | -
ATP:1-phosphatidyl-1D-myo-inositol-4-phosphate 5-phosphotransferase | 1-phosphatidyl-1D-myo-inositol-4-phosphate + ATP => ADP + H+ + phosphatidylinositol-4,5-bisphosphate | nucleus | 2.7.1.68 | PIP5K1B or PIP5K1A or PIP5KL1 or PIP5K1C | -
1-Phosphatidyl-1D-myo-inositol-4,5-bisphosphate inositoltrisphosphohydrolase | H2O + phosphatidylinositol-4,5-bisphosphate => 1,2-diacylglycerol-LD-PI pool + D-myo-inositol-1,4,5-trisphosphate + H+ | nucleus | 3.1.4.11 | PLCB4 or PLCD4 or PLCG1 or PLCB2 or PLCE1 or PLCZ1 or PLCB3 or PLCD3 or PLCB1 or PLCD1 or PLCG2 | -
phospholipase C beta (1-phosphatidyl-1D-myo-inositol-4-phosphate) | 1-phosphatidyl-1D-myo-inositol-4-phosphate + H2O => 1,2-diacylglycerol-LD-PI pool + 1D-myo-inositol-1,4-bisphosphate + H+ | nucleus | 3.1.4.11 | PLCB1 | -
phospholipase C beta (PI pool) | H2O + PI pool => 1,2-diacylglycerol-LD-PI pool + H+ + inositol-1-phosphate | nucleus | 3.1.4.11 | PLCB1 | -